AGORA2 Bacillus cereus HuA2 9: O-glycan degradation
Organism: Bacillus cereus HuA2 9
5 reactions and 3 genes.

- CMP-N-acetyl-beta-neuraminate(2-) + ganglioside GM1 <-> CMP + GD1b + H+ in the cytosol. GD1b synthase, encoded by IG9_RS08900.
- N-Acetyl-D-galactosaminyl-1,4-beta-N-acetylneuraminyl-2,3-alpha-D- galactosyl-1,4-beta-D-glucosylceramide + CMP-N-acetyl-beta-neuraminate(2-) <-> CMP + GD2 + H+ in the cytosol. GD2 synthase, encoded by IG9_RS08900.
- CMP-N-acetyl-beta-neuraminate(2-) + GT1a <-> CMP + GQ1 + H+ in the cytosol. GQ1 synthase, encoded by IG9_RS08900.
- CMP-N-acetyl-beta-neuraminate(2-) + N-acetylneuraminosyl-D-galactosyl-N-acetyl-D-galactosaminyl-(N-acetylneuraminosyl)-D-galactosyl-D-glucosylceramide dianion <-> CMP + GT1b + H+ in the cytosol. GT1b synthase, encoded by IG9_RS08900.
- GT1b + H2O -> N-acetylneuraminate + GD1b in the cytosol. Sialidase, Cytosol (Neu2), encoded by IG9_RS06535 or IG9_RS02305.

Genes: IG9_RS08900, IG9_RS06535, IG9_RS02305